One subsystem of SRR9206473.asm1 (Gibbons-Lab/2021_microbiome_course_data), a genome-scale metabolic model of an organism or community that the file does not name: 4 reactions and 1 gene.
The model file names no subsystems; reactions are grouped by the subsystem or pathway that their identifiers have in BiGG, VMH, KEGG or MetaCyc, so a group may be only a fragment of its pathway.

- Coenzyme A + R Mevalonate + 2 Nicotinamide adenine dinucleotide phosphate <=> 2 H+ + Hydroxymethylglutaryl CoA + 2 Nicotinamide adenine dinucleotide phosphate - reduced in the cytosol. Hydroxymethylglutaryl CoA reductase (EC 1.1.1.34), no gene assigned.
- ATP + R Mevalonate => R 5 Phosphomevalonate + ADP + H+ in the cytosol. Mevalonate kinase  atp (EC 2.7.1.36), encoded by k141_1895_31.
- R 5 Phosphomevalonate + ATP => R 5 Diphosphomevalonate + ADP in the cytosol. Phosphomevalonate kinase (EC 2.7.4.2), no gene assigned.
- R 5 Diphosphomevalonate + ATP => ADP + CO2 + Isopentenyl diphosphate + Phosphate in the cytosol. Diphosphomevalonate decarboxylase (EC 4.1.1.33), no gene assigned.

Subsystem: Sterol Biosynthesis